Reactions with no subsystem in Lacticaseibacillus casei 12A (part 1 of 2)
Subsystem of Lactobacillus casei 12A (Tjmoutinho/Lactobacillus), a genome-scale metabolic model of Lacticaseibacillus casei 12A. It holds 297 reactions and 222 genes.

1. N-Acyl-L-aspartate amidohydrolase (rxn00390_c), EC 3.5.1.15
   H2O + N-Acyl-L-aspartate <-> L-Aspartate + Carboxylic acid  (cytosol)
   Genes: 1051650_._4_._peg_._2715

2. aminopeptidase (rxn12637_c), EC 3.4.13.18
   H2O + gly-asp-L <-> Glycine + L-Aspartate  (cytosol)
   Genes: 1051650_._4_._peg_._927 or (1051650_._4_._peg_._280 or 1051650_._4_._peg_._972)

3. Gly-Phe aminopeptidase (rxn12846_c), EC 3.4.11.2
   H2O + Gly-Phe <-> Glycine + L-Phenylalanine  (cytosol)
   Genes: 1051650_._4_._peg_._927 or (1051650_._4_._peg_._280 or 1051650_._4_._peg_._972)

4. aminopeptidase (rxn12641_c), EC 3.4.13.18
   H2O + L-alanylglycine <-> Glycine + L-Alanine  (cytosol)
   Genes: 1051650_._4_._peg_._927 or (1051650_._4_._peg_._280 or 1051650_._4_._peg_._972)

5. Gly-Try aminopeptidase (rxn12847_c), EC 3.4.11.2
   H2O + Gly-Tyr <-> Glycine + L-Tyrosine  (cytosol)
   Genes: 1051650_._4_._peg_._927 or (1051650_._4_._peg_._280 or 1051650_._4_._peg_._972)

6. aminopeptidase (rxn12646_c), EC 3.4.13.18
   H2O + Gly-Gln <-> Glycine + L-Glutamine  (cytosol)
   Genes: 1051650_._4_._peg_._927 or (1051650_._4_._peg_._280 or 1051650_._4_._peg_._972)

7. Gly-Cys aminopeptidase (rxn12844_c), EC 3.4.11.2
   H2O + Gly-Cys <-> Glycine + L-Cysteine  (cytosol)
   Genes: 1051650_._4_._peg_._927 or (1051650_._4_._peg_._280 or 1051650_._4_._peg_._972)

8. methionyl aminopeptidase (rxn12634_c)
   H2O + gly-glu-L <-> L-Glutamate + Glycine  (cytosol)
   Genes: 1051650_._4_._peg_._927 or (1051650_._4_._peg_._280 or 1051650_._4_._peg_._972)

9. 10-Formyltetrahydrofolate:L-glutamate ligase (ADP-forming) (rxn01210_c), EC 6.3.2.12, 6.3.2.17
   ATP + L-Glutamate + 10-Formyltetrahydrofolate -> ADP + Phosphate + H+ + 10-Formyl-THF-L-glutamate  (cytosol)
   Genes: 1051650_._4_._peg_._1196 and 1051650_._4_._peg_._1196

10. methionyl aminopeptidase (rxn12640_c)
   H2O + ala-L-glu-L <-> L-Glutamate + L-Alanine  (cytosol)
   Genes: 1051650_._4_._peg_._927 or (1051650_._4_._peg_._280 or 1051650_._4_._peg_._972)

11. 4-Hydroxy-L-glutamate:2-oxoglutarate aminotransferase (rxn02339_c), EC 2.6.1.23
   2-Oxoglutarate + 4-Hydroxy-L-glutamate <-> L-Glutamate + 4-Hydroxy-2-oxoglutarate  (cytosol)
   Genes: 1051650_._4_._peg_._1439 or 1051650_._4_._peg_._279

12. ATP:L-glutamate 1-phosphotransferase (rxn00181_c), EC 2.7.2.13
   ATP + L-Glutamate + H+ <-> ADP + L-Glutamyl 1-phosphate  (cytosol)
   Genes: 1051650_._4_._peg_._794

13. GramPositiveBiomass auto biomass (bio1)
   41.2914 ATP + 0.00793966 NAD + 0.00793966 NADP + 0.00793966 CoA + 0.00793966 FAD + 0.00793966 Pyridoxal phosphate + 0.00793966 S-Adenosyl-L-methionine + 0.261005 L-Glutamate + 0.00793966 Heme + 0.00793966 Mn2+ + 0.409331 Glycine + 0.00793966 Zn2+ + 0.267561 L-Alanine + 0.0424026 GTP + 0.323695 L-Lysine + 0.148326 L-Aspartate + 0.00793966 GSH + 0.00793966 Sulfate + 0.193398 L-Arginine + 0.0261242 CTP + 0.261005 L-Glutamine + 0.216753 L-Serine + 0.00793966 TPP + 0.00793966 Cu2+ + 0.113498 L-Methionine + 0.0282247 UTP + 0.00793966 Ca2+ + 0.0544956 L-Tryptophan + 0.176189 L-Phenylalanine + 41.257 H+ + 0.11104 L-Tyrosine + 0.056954 L-Cysteine + 0.00793966 Tetrahydrofolate + 0.00793966 Cl- + 0.34746 L-Leucine + 0.0144047 dATP + 0.00793966 Putrescine + 0.0819482 L-Histidine + 0.161028 L-Proline + 0.148326 L-Asparagine + 0.00793966 Co2+ + 0.307716 L-Valine + 0.186842 L-Threonine + 0.00793966 Calomide + 0.00793966 10-Formyltetrahydrofolate + 0.00793966 K+ + 0.00793966 Riboflavin + 0.0124697 dGTP + 0.00793966 Mg + 0.00793966 Spermidine + 0.270429 L-Isoleucine + 0.00793966 5-Methyltetrahydrofolate + 0.0124697 dCTP + 0.0144047 TTP + 0.00793966 Siroheme + 0.00180606 Bactoprenyl diphosphate + 0.00793966 Fe2+ + 0.00793966 fe3 + 0.00180606 tcam + 0.00793966 ACP + 0.00793966 2-Demethylmenaquinone 8 + 0.00793966 Menaquinone 8 + 0.00858713 phosphatidylethanolamine dioctadecanoyl + 0.00858713 Phosphatidylglycerol dioctadecanoyl + 0.00793966 Ubiquinone-8 + 0.00180606 Peptidoglycan polymer (n subunits) + 0.00180606 glycerol teichoic acid (n=45), linked, unsubstituted + 0.00180606 glycerol teichoic acid (n=45), linked, D-ala substituted + 0.00180606 glycerol teichoic acid (n=45), linked, glucose substituted + 0.00858713 Diisoheptadecanoylphosphatidylethanolamine + 0.00858713 Dianteisoheptadecanoylphosphatidylethanolamine + 0.00858713 Diisoheptadecanoylphosphatidylglycerol + 0.00858713 Dianteisoheptadecanoylphosphatidylglycerol + 0.00180606 Stearoyllipoteichoic acid (n=24), linked, unsubstituted + 0.00180606 Isoheptadecanoyllipoteichoic acid (n=24), linked, unsubstituted + 0.00180606 Anteisoheptadecanoyllipoteichoic acid (n=24), linked, unsubstituted + 0.00180606 Stearoyllipoteichoic acid (n=24), linked, glucose substituted + 0.00180606 Isoheptadecanoyllipoteichoic acid (n=24), linked, glucose substituted + 0.00180606 Anteisoheptadecanoyllipoteichoic acid (n=24), linked, glucose substituted + 0.00180606 Stearoyllipoteichoic acid (n=24), linked, N-acetyl-D-glucosamine + 0.00180606 Isoheptadecanoyllipoteichoic acid (n=24), linked, N-acetyl-D-glucosamine + 0.00180606 Anteisoheptadecanoyllipoteichoic acid (n=24), linked, N-acetyl-D-glucosamine + 0.00180606 Stearoyllipoteichoic acid (n=24), linked, D-alanine substituted + 0.00180606 Isoheptadecanoyllipoteichoic acid (n=24), linked, D-alanine substituted + 0.00180606 Anteisoheptadecanoyllipoteichoic acid (n=24), linked, D-alanine substituted + 0.00858713 Stearoylcardiolipin (B. subtilis) + 0.00858713 Isoheptadecanoylcardiolipin (B. subtilis) + 0.00858713 Anteisoheptadecanoylcardiolipin (B. subtilis) + Protein biosynthesis + DNA replication + RNA transcription -> 45.354 H2O + 41.257 ADP + 41.2491 Phosphate + 0.184895 PPi + 0.00793966 Dimethylbenzimidazole + 0.00793966 Cobinamide + Biomass + 0.00793966 apo-ACP + 0.00722423 Peptidoglycan polymer (n-1 subunits)  (cytosol)

14. Peptidoglycan subunit synthesis (rxn10199_c)
   Undecaprenyl-diphospho-N-acetylmuramoyl--N-acetylglucosamine-L-ala-D-glu-meso-2-6-diaminopimeloyl-D-ala-D-ala + Peptidoglycan polymer (n-1 subunits) <-> Bactoprenyl diphosphate + Peptidoglycan polymer (n subunits)  (cytosol)
   Genes: 1051650_._4_._peg_._1434 or 1051650_._4_._peg_._1590 or 1051650_._4_._peg_._685

15. Teichoic acid (unsubstituted) export (rxn10194_c), EC 3.6.3.40
   Prenol-45n teichoic acid + Peptidoglycan polymer (n-1 subunits) -> H+ + Undecaprenylphosphate + glycerol teichoic acid (n=45), linked, unsubstituted  (cytosol)

16. Teichoic acid (glucose substituted) export (rxn10195_c), EC 3.6.3.40
   Prenol-45n teichoic acid-glucose substituted + Peptidoglycan polymer (n-1 subunits) -> H+ + Undecaprenylphosphate + glycerol teichoic acid (n=45), linked, glucose substituted  (cytosol)

17. Teichoic acid (D-alanine substituted) export (rxn10196_c), EC 3.6.3.40
   Prenol-45n teichoic acid-alanine substituted + Peptidoglycan polymer (n-1 subunits) -> H+ + Undecaprenylphosphate + glycerol teichoic acid (n=45), linked, D-ala substituted  (cytosol)

18. methionyl aminopeptidase (rxn12644_c)
   H2O + ala-L-Thr-L <-> L-Alanine + L-Threonine  (cytosol)
   Genes: 1051650_._4_._peg_._927 or (1051650_._4_._peg_._280 or 1051650_._4_._peg_._972)

19. aminopeptidase (rxn12639_c), EC 3.4.13.18
   H2O + Ala-Gln <-> L-Alanine + L-Glutamine  (cytosol)
   Genes: 1051650_._4_._peg_._927 or (1051650_._4_._peg_._280 or 1051650_._4_._peg_._972)

20. aminopeptidase (rxn12633_c), EC 3.4.13.18
   H2O + ala-L-asp-L <-> L-Alanine + L-Aspartate  (cytosol)
   Genes: 1051650_._4_._peg_._927 or (1051650_._4_._peg_._280 or 1051650_._4_._peg_._972)

21. aminopeptidase (rxn12642_c), EC 3.4.13.18
   H2O + Ala-His <-> L-Alanine + L-Histidine  (cytosol)
   Genes: 1051650_._4_._peg_._927 or (1051650_._4_._peg_._280 or 1051650_._4_._peg_._972)

22. methionyl aminopeptidase (rxn12636_c)
   H2O + H+ + met-L-ala-L <-> L-Alanine + L-Methionine  (cytosol)
   Genes: 1051650_._4_._peg_._927 or (1051650_._4_._peg_._280 or 1051650_._4_._peg_._972)

23. aminopeptidase (rxn12635_c), EC 3.4.13.18
   H2O + Gly-Met <-> Glycine + L-Methionine  (cytosol)
   Genes: 1051650_._4_._peg_._927 or (1051650_._4_._peg_._280 or 1051650_._4_._peg_._972)

24. Gly-Leu aminopeptidase (rxn12845_c), EC 3.4.11.2
   H2O + Gly-Leu <-> Glycine + L-Leucine  (cytosol)
   Genes: 1051650_._4_._peg_._927 or (1051650_._4_._peg_._280 or 1051650_._4_._peg_._972)

25. Glycodeoxycholate amidohydrolase (rxn03094_c), EC 3.5.1.24
   H2O + Glycodeoxycholate <-> Glycine + Deoxycholate  (cytosol)
   Genes: 1051650_._4_._peg_._1869 or 1051650_._4_._peg_._384

26. methionyl aminopeptidase (rxn12645_c)
   H2O + gly-asn-L <-> Glycine + L-Asparagine  (cytosol)
   Genes: 1051650_._4_._peg_._927 or (1051650_._4_._peg_._280 or 1051650_._4_._peg_._972)

27. Taurodeoxycholate amidohydrolase (rxn03095_c), EC 3.5.1.24
   H2O + Taurodeoxycholate <-> Taurine + Deoxycholate  (cytosol)
   Genes: 1051650_._4_._peg_._1869 or 1051650_._4_._peg_._384

28. N(alpha)-Benzyloxycarbonyl-L-leucine urethanehydrolase (rxn01854_c), EC 3.5.1.64
   H2O + H+ + N(alpha)-Benzyloxycarbonyl-L-leucine <-> CO2 + L-Leucine + Phenylcarbinol  (cytosol)
   Genes: 1051650_._4_._peg_._1499

29. L-Histidinol:NAD+ oxidoreductase (rxn00859_c), EC 1.1.1.23
   H2O + 2 NAD + L-Histidinol <-> 2 NADH + 3 H+ + L-Histidine  (cytosol)
   Genes: 1051650_._4_._peg_._1381

30. thiazole phosphate synthesis (rxn09310_c)
   ATP + L-Tyrosine + L-Cysteine + 1-deoxy-D-xylulose5-phosphate -> H2O + CO2 + PPi + AMP + L-Alanine + 2 H+ + 4-Methyl-5--2-phosphoethyl-thiazole + 4-Hydroxy-benzylalcohol  (cytosol)
   Genes: 1051650_._4_._peg_._1236

31. O-Acylcarnitine acylhydrolase (rxn06062_c), EC 3.1.1.28
   H2O + O-Acylcarnitine <-> Carboxylic acid + H+ + Carnitine  (cytosol)
   Genes: 1051650_._4_._peg_._730

32. Acyl-CoA hydrolase (rxn05824_c), EC 3.1.2.18, 3.1.2.19, 3.1.2.20
   H2O + Acyl-CoA <-> CoA + Carboxylic acid + 2 H+  (cytosol)
   Genes: 1051650_._4_._peg_._1766

33. palmitoyl-lipoteichoic acid synthesis (n=24), linked, glucose substituted (rxn10298_c), EC 2.4.1.52
   24 UDP-glucose + Palmitoyllipoteichoic acid (n=24), linked, unsubstituted <-> 24 UDP + Palmitoyllipoteichoic acid (n=24), linked, glucose substituted  (cytosol)
   Genes: 1051650_._4_._peg_._714 or 1051650_._4_._peg_._715

34. FACOAL160(ISO) (rxn05250_c), EC 6.2.1.3
   ATP + CoA + fa6 -> PPi + AMP + fa6coa  (cytosol)
   Genes: 1051650_._4_._peg_._2367

35. 14-methyl-pentadecanoyl-ACP:[acyl-carrier-protein] transferase (rxn05456_c), EC 2.3.1.0
   CoA + 2 H+ + 14-methyl-pentadecanoyl-ACP <-> fa6coa + ACP  (cytosol)
   Genes: 1051650_._4_._peg_._2007

36. [Acyl-carrier-protein] acetyltransferase (rxn05457_c)
   CoA + Myristoyl-ACP <-> Myristoyl-CoA + ACP  (cytosol)
   Genes: 1051650_._4_._peg_._2007

37. stearyl-ACP:[acyl-carrier-protein] transferase (rxn05459_c), EC 2.3.1.3
   CoA + H+ + Octodecanoyl-ACP <-> strcoa + ACP  (cytosol)
   Genes: 1051650_._4_._peg_._2007

38. 13-methyl-tetra-decanoyl-ACP:[acyl-carrier-protein] transferase (rxn05453_c), EC 2.3.1.0
   CoA + 2 H+ + 13-methyl-tetra-decanoyl-ACP <-> fa3coa + ACP  (cytosol)
   Genes: 1051650_._4_._peg_._2007

39. 2-methylbutanoyl-CoA:[acyl-carrier-protein] transferase (rxn05358_c), EC 2.3.1.0
   2-Methylbutyryl-CoA + ACP <-> CoA + H+ + 2-methylbutyryl-ACP  (cytosol)
   Genes: 1051650_._4_._peg_._2007

40. 4-methyl-3-oxo-hexanoyl-ACP:malonyl-[acyl-carrier-protein] C-acyltransferase (decarboxylating) (rxn05359_c), EC 2.3.1.0
   Malonyl-acyl-carrierprotein- + 2-methylbutyryl-ACP -> CO2 + ACP + 4-methyl-3-oxo-hexanoyl-ACP  (cytosol)
   Genes: (1051650_._4_._peg_._2010 or 1051650_._4_._peg_._2011) and 1051650_._4_._peg_._2005

41. 2-methylpropionyl-CoA:[acyl-carrier-protein] transferase (rxn05408_c), EC 2.3.1.0
   Isobutyryl-CoA + ACP <-> CoA + H+ + isobutyryl-ACP  (cytosol)
   Genes: 1051650_._4_._peg_._2007

42. 2-methylpropionyl-ACP:malonyl-[acyl-carrier-protein] C-acyltransferase (decarboxylating) (rxn05409_c), EC 2.3.1.0
   Malonyl-acyl-carrierprotein- + isobutyryl-ACP -> CO2 + ACP + 4-methyl-3-oxo-pentanoyl-ACP  (cytosol)
   Genes: (1051650_._4_._peg_._2010 or 1051650_._4_._peg_._2011) and 1051650_._4_._peg_._2005

43. 14-methyl-hexa-decanoyl-ACP:[acyl-carrier-protein] transferase (rxn05452_c), EC 2.3.1.0
   CoA + 2 H+ + 14-methyl-hexa-decanoyl-ACP <-> fa12coa + ACP  (cytosol)
   Genes: 1051650_._4_._peg_._2007

44. anteisoheptadecanoyl-1-acylglycerol-3-phosphate O-acyltransferase (rxn10215_c), EC 2.3.1.51
   fa12coa + 1-anteisoheptadecanoyl-sn-glycerol 3-phosphate -> CoA + H+ + 1,2-dianteisoheptadecanoyl-sn-glycerol 3-phosphate  (cytosol)

45. anteisoheptadecanoyl-Diacylglycerol kinase (rxn10254_c), EC 2.7.1.107
   ATP + 1,2-Dianteisoheptadecanoyl-sn-glycerol <-> ADP + 1,2-dianteisoheptadecanoyl-sn-glycerol 3-phosphate  (cytosol)
   Genes: 1051650_._4_._peg_._1465

46. anteisoheptadecanoyl-phosphatidate cytidylyltransferase (rxn10221_c), EC 2.7.7.41
   CTP + 1,2-dianteisoheptadecanoyl-sn-glycerol 3-phosphate <-> PPi + H+ + CDP-1,2-dianteisoheptadecanoylglycerol  (cytosol)
   Genes: 1051650_._4_._peg_._1533

47. anteisoheptadecanoyl-CDPdiacylglycerol:sn-glycerol-3-phosphate 3-phosphatidyltransferase (rxn10260_c), EC 2.7.8.5
   Glycerol-3-phosphate + CDP-1,2-dianteisoheptadecanoylglycerol <-> CMP + Dianteisoheptadecanoylphosphatidylglycerophosphate  (cytosol)
   Genes: 1051650_._4_._peg_._743

48. anteisoheptadecanoyl-Phosphatidylglycerophosphate phosphohydrolase (rxn10266_c), EC 3.1.3.27
   H2O + Dianteisoheptadecanoylphosphatidylglycerophosphate -> Phosphate + H+ + Dianteisoheptadecanoylphosphatidylglycerol  (cytosol)

49. anteisoheptadecanoyl-cardiolipin synthase (rxn10338_c)
   2 Dianteisoheptadecanoylphosphatidylglycerol -> Glycerol + Anteisoheptadecanoylcardiolipin (B. subtilis)  (cytosol)

50. Glycerophosphodiester phosphodiesterase (Glycerophosphoglycerol) (rxn08669_c), EC 3.1.4.46
   H2O + Glycerophosphoglycerol <-> H+ + Glycerol-3-phosphate + Glycerol  (cytosol)
   Genes: 1051650_._4_._peg_._1599 or 1051650_._4_._peg_._1600 or 1051650_._4_._peg_._2035 or 1051650_._4_._peg_._2708

51. isopentadecanoyl-CDPdiacylglycerol:sn-glycerol-3-phosphate 3-phosphatidyltransferase (rxn10262_c), EC 2.7.8.5
   Glycerol-3-phosphate + CDP-1,2-diisopentadecanoylglycerol <-> CMP + Diisopentadecanoylphosphatidylglycerophosphate  (cytosol)
   Genes: 1051650_._4_._peg_._743

52. anteisopentadecanoyl-CDPdiacylglycerol:sn-glycerol-3-phosphate 3-phosphatidyltransferase (rxn10263_c), EC 2.7.8.5
   Glycerol-3-phosphate + CDP-1,2-dianteisopentadecanoylglycerol <-> CMP + Dianteisopentadecanoylphosphatidylglycerophosphate  (cytosol)
   Genes: 1051650_._4_._peg_._743

53. Phosphatidylglycerol synthase (n-C16:0) (rxn09111_c), EC 2.7.8.5
   Glycerol-3-phosphate + CDP-1,2-dihexadecanoylglycerol <-> CMP + Phosphatidylglycerophosphate dihexadecanoyl  (cytosol)
   Genes: 1051650_._4_._peg_._743

54. Phosphatidylglycerol synthase (n-C18:1) (rxn09114_c), EC 2.7.8.5
   Glycerol-3-phosphate + CDP-1,2-dioctadec-11-enoylglycerol <-> CMP + Phosphatidylglycerophosphate dioctadec-11-enoyl  (cytosol)
   Genes: 1051650_._4_._peg_._743

55. isohexadecanoyl-CDPdiacylglycerol:sn-glycerol-3-phosphate 3-phosphatidyltransferase (rxn10264_c), EC 2.7.8.5
   Glycerol-3-phosphate + CDP-1,2-diisohexadecanoylglycerol <-> CMP + Diisohexadecanoylphosphatidylglycerophosphate  (cytosol)
   Genes: 1051650_._4_._peg_._743

56. glycerol-3-phosphate dehydrogenase (menaquinone-8) (rxn08557_c), EC 1.1.99.5
   Glycerol-3-phosphate + Menaquinone 8 -> Glycerone-phosphate + Menaquinol 8  (cytosol)
   Genes: 1051650_._4_._peg_._536

57. Phosphatidylglycerol synthase (n-C18:0) (rxn09113_c), EC 2.7.8.5
   Glycerol-3-phosphate + CDP-1,2-dioctadecanoylglycerol <-> CMP + Phosphatidylglycerophosphate dioctadecanoyl  (cytosol)
   Genes: 1051650_._4_._peg_._743

58. Phosphatidylglycerol synthase (n-C14:1) (rxn09110_c), EC 2.7.8.5
   Glycerol-3-phosphate + CDP-1,2-ditetradec-7-enoylglycerol <-> CMP + Phosphatidylglycerophosphate ditetradec-7-enoyl  (cytosol)
   Genes: 1051650_._4_._peg_._743

59. Phosphatidylglycerol synthase (n-C14:0) (rxn09109_c), EC 2.7.8.5
   Glycerol-3-phosphate + CDP-1,2-ditetradecanoylglycerol <-> CMP + Phosphatidylglycerophosphate ditetradecanoyl  (cytosol)
   Genes: 1051650_._4_._peg_._743

60. isoheptadecanoyl-CDPdiacylglycerol:sn-glycerol-3-phosphate 3-phosphatidyltransferase (rxn10259_c), EC 2.7.8.5
   Glycerol-3-phosphate + CDP-1,2-diisoheptadecanoylglycerol <-> CMP + Diisoheptadecanoylphosphatidylglycerophosphate  (cytosol)
   Genes: 1051650_._4_._peg_._743

61. isoheptadecanoyl-Phosphatidylglycerophosphate phosphohydrolase (rxn10265_c), EC 3.1.3.27
   H2O + Diisoheptadecanoylphosphatidylglycerophosphate -> Phosphate + H+ + Diisoheptadecanoylphosphatidylglycerol  (cytosol)

62. isoheptadecanoyl-cardiolipin synthase (rxn10337_c)
   2 Diisoheptadecanoylphosphatidylglycerol -> Glycerol + Isoheptadecanoylcardiolipin (B. subtilis)  (cytosol)

63. isotetradecanoyl-CDPdiacylglycerol:sn-glycerol-3-phosphate 3-phosphatidyltransferase (rxn10261_c), EC 2.7.8.5
   Glycerol-3-phosphate + CDP-1,2-diisotetradecanoylglycerol <-> CMP + Diisotetradecanoylphosphatidylglycerophosphate  (cytosol)
   Genes: 1051650_._4_._peg_._743

64. Phosphatidylglycerol synthase (n-C12:0) (rxn09108_c), EC 2.7.8.5
   Glycerol-3-phosphate + CDP-1,2-didodecanoylglycerol <-> CMP + Phosphatidylglycerophosphate didodecanoyl  (cytosol)
   Genes: 1051650_._4_._peg_._743

65. Phosphatidylglycerol synthase (n-C16:1) (rxn09112_c), EC 2.7.8.5
   Glycerol-3-phosphate + CDP-1,2-dihexadec-9-enoylglycerol <-> CMP + Phosphatidylglycerophosphate dihexadec-9-enoyl  (cytosol)
   Genes: 1051650_._4_._peg_._743

66. isoheptadecanoyl-glycerol-3-phosphate O-acyltransferase (rxn10205_c), EC 2.3.1.15
   Glycerol-3-phosphate + fa11coa -> CoA + 1-isoheptadecanoyl-sn-glycerol 3-phosphate  (cytosol)

67. isoheptadecanoyl-1-acylglycerol-3-phosphate O-acyltransferase (rxn10214_c), EC 2.3.1.51
   fa11coa + 1-isoheptadecanoyl-sn-glycerol 3-phosphate -> CoA + H+ + 1,2-diisoheptadecanoyl-sn-glycerol 3-phosphate  (cytosol)

68. isoheptadecanoyl-Diacylglycerol kinase (rxn10253_c), EC 2.7.1.107
   ATP + 1,2-Diisoheptadecanoyl-sn-glycerol <-> ADP + 1,2-diisoheptadecanoyl-sn-glycerol 3-phosphate  (cytosol)
   Genes: 1051650_._4_._peg_._1465

69. isoheptadecanoyl-phosphatidate cytidylyltransferase (rxn10220_c), EC 2.7.7.41
   CTP + 1,2-diisoheptadecanoyl-sn-glycerol 3-phosphate <-> PPi + H+ + CDP-1,2-diisoheptadecanoylglycerol  (cytosol)
   Genes: 1051650_._4_._peg_._1533

70. isoheptadecanoyl-CDPdiacylglycerol-serine O-phosphatidyltransferase (rxn10226_c), EC 2.7.8.8
   L-Serine + CDP-1,2-diisoheptadecanoylglycerol -> CMP + 2 H+ + Diisoheptadecanoylphosphatidylserine  (cytosol)

71. isoheptadecanoyl-phosphatidylserine decarboxylase (rxn10232_c), EC 4.1.1.65
   2 H+ + Diisoheptadecanoylphosphatidylserine -> CO2 + Diisoheptadecanoylphosphatidylethanolamine  (cytosol)

72. Lysophospholipase L2 (2-acylglycerophosphotidate, n-C18:0) (rxn08822_c), EC 3.1.1.5
   2 H+ + Glycerol-3-phosphate + ocdca -> H2O + 2-octadecanoyl-sn-glycerol 3-phosphate  (cytosol)

73. Phospholipase A1 (phosphatidate, n-C18:0) (periplasm) (rxn09128_c), EC 3.1.1.32
   H+ + ocdca + 2-octadecanoyl-sn-glycerol 3-phosphate -> H2O + 1,2-dioctadecanoyl-sn-glycerol 3-phosphate  (cytosol)

74. CDP-diacylglycerol synthetase (n-C18:0) (rxn08311_c), EC 2.7.7.41
   CTP + 1,2-dioctadecanoyl-sn-glycerol 3-phosphate <-> PPi + H+ + CDP-1,2-dioctadecanoylglycerol  (cytosol)
   Genes: 1051650_._4_._peg_._1533

75. diacylglycerol kinase (n-C18:0) (rxn08299_c), EC 2.7.1.107
   ATP + 1,2-Diacyl-sn-glycerol dioctadecanoyl <-> ADP + 1,2-dioctadecanoyl-sn-glycerol 3-phosphate  (cytosol)
   Genes: 1051650_._4_._peg_._1465

76. anteisoheptadecanoyl-glycerol-3-phosphate O-acyltransferase (rxn10206_c), EC 2.3.1.15
   Glycerol-3-phosphate + fa12coa -> CoA + 1-anteisoheptadecanoyl-sn-glycerol 3-phosphate  (cytosol)

77. anteisoheptadecanoyl-CDPdiacylglycerol-serine O-phosphatidyltransferase (rxn10227_c), EC 2.7.8.8
   L-Serine + CDP-1,2-dianteisoheptadecanoylglycerol -> CMP + 2 H+ + Dianteisoheptadecanoylphosphatidylserine  (cytosol)

78. anteisoheptadecanoyl-phosphatidylserine decarboxylase (rxn10233_c), EC 4.1.1.65
   2 H+ + Dianteisoheptadecanoylphosphatidylserine -> CO2 + Dianteisoheptadecanoylphosphatidylethanolamine  (cytosol)

79. 12-methyl-tetra-decanoyl-ACP:[acyl-carrier-protein] transferase (rxn05451_c), EC 2.3.1.0
   CoA + 2 H+ + 12-methyl-tetra-decanoyl-ACP <-> fa4coa + ACP  (cytosol)
   Genes: 1051650_._4_._peg_._2007

80. 12-methyl-tridecanoyl-ACP:[acyl-carrier-protein] transferase (rxn05455_c), EC 2.3.1.0
   CoA + 2 H+ + 12-methyl-tridecanoyl-ACP <-> fa1coa + ACP  (cytosol)
   Genes: 1051650_._4_._peg_._2007

81. 15-methyl-hexa-decanoyl-ACP:[acyl-carrier-protein] transferase (rxn05454_c), EC 2.3.1.0
   CoA + 2 H+ + 15-methyl-hexa-decanoyl-ACP <-> fa11coa + ACP  (cytosol)
   Genes: 1051650_._4_._peg_._2007

82. 3-methylbutanoyl-CoA:[acyl-carrier-protein] transferase (rxn05383_c), EC 2.3.1.0
   Isovaleryl-CoA + ACP <-> CoA + H+ + isovaleryl-ACP  (cytosol)
   Genes: 1051650_._4_._peg_._2007

83. 3-methylbutanoyl-ACP:malonyl-[acyl-carrier-protein] C-acyltransferase (decarboxylating) (rxn05384_c), EC 2.3.1.0
   Malonyl-acyl-carrierprotein- + isovaleryl-ACP -> CO2 + ACP + 5-methyl-3-oxo-hexanoyl-ACP  (cytosol)
   Genes: (1051650_._4_._peg_._2010 or 1051650_._4_._peg_._2011) and 1051650_._4_._peg_._2005

84. 5-methyl-3-oxo-hexanoyl-ACP:NADP+ oxidoreductase (rxn05385_c), EC 1.1.1.0
   NADPH + H+ + 5-methyl-3-oxo-hexanoyl-ACP -> NADP + 5-methyl-3-hydroxy-hexanoyl-ACP  (cytosol)

85. 5-methyl-3-hydroxy-hexanoyl-ACP hydro-lyase (rxn05386_c), EC 4.2.1.0
   5-methyl-3-hydroxy-hexanoyl-ACP -> H2O + 5-methyl-trans-hex-2-enoyl-ACP  (cytosol)

86. 5-methyl-trans-hex-2-enoyl-ACP:NADP+ oxidoreductase (A-specific) (rxn05387_c), EC 1.3.1.0
   NADPH + H+ + 5-methyl-trans-hex-2-enoyl-ACP -> NADP + 5-methyl-hexanoyl-ACP  (cytosol)

87. 5-methyl-hexanoyl-ACP:malonyl-[acyl-carrier-protein] C-acyltransferase (decarboxylating) (rxn05388_c), EC 2.3.1.0
   Malonyl-acyl-carrierprotein- + 5-methyl-hexanoyl-ACP -> CO2 + ACP + 7-methyl-3-oxo-octanoyl-ACP  (cytosol)
   Genes: (1051650_._4_._peg_._2010 or 1051650_._4_._peg_._2011) and 1051650_._4_._peg_._2005

88. 7-methyl-3-oxo-octanoyl-ACP:NADP+ oxidoreductase (rxn05389_c), EC 1.1.1.0
   NADPH + H+ + 7-methyl-3-oxo-octanoyl-ACP -> NADP + 7-methyl-3-hydroxy-octanoyl-ACP  (cytosol)

89. 7-methyl-3-hydroxy-octanoyl-ACP hydro-lyase (rxn05390_c), EC 4.2.1.0
   7-methyl-3-hydroxy-octanoyl-ACP -> H2O + 7-methyl-trans-oct-2-enoyl-ACP  (cytosol)

90. 7-methyl-trans-oct-2-enoyl-ACP:NADP+ oxidoreductase (A-specific) (rxn05391_c), EC 1.3.1.0
   NADPH + H+ + 7-methyl-trans-oct-2-enoyl-ACP -> NADP + 7-methyl-octanoyl-ACP  (cytosol)

91. 7-methyl-octanoyl-ACP:malonyl-[acyl-carrier-protein] C-acyltransferase (decarboxylating) (rxn05392_c), EC 2.3.1.0
   Malonyl-acyl-carrierprotein- + 7-methyl-octanoyl-ACP -> CO2 + ACP + 9-methyl-3-oxo-decanoyl-ACP  (cytosol)
   Genes: (1051650_._4_._peg_._2010 or 1051650_._4_._peg_._2011) and 1051650_._4_._peg_._2005

92. 9-methyl-3-oxo-decanoyl-ACP:NADP+ oxidoreductase (rxn05393_c), EC 1.1.1.0
   NADPH + H+ + 9-methyl-3-oxo-decanoyl-ACP -> NADP + 9-methyl-3-hydroxy-decanoyl-ACP  (cytosol)

93. 9-methyl-3-hydroxy-decanoyl-ACP hydro-lyase (rxn05394_c), EC 4.2.1.0
   9-methyl-3-hydroxy-decanoyl-ACP -> H2O + 9-methyl-trans-dec-2-enoyl-ACP  (cytosol)

94. 9-methyl-trans-dec-2-enoyl-ACP:NADP+ oxidoreductase (A-specific) (rxn05395_c), EC 1.3.1.0
   NADPH + H+ + 9-methyl-trans-dec-2-enoyl-ACP -> NADP + 9-methyl-decanoyl-ACP  (cytosol)

95. 9-methyl-decanoyl-ACP:malonyl-[acyl-carrier-protein] C-acyltransferase (decarboxylating) (rxn05396_c), EC 2.3.1.0
   Malonyl-acyl-carrierprotein- + 9-methyl-decanoyl-ACP -> CO2 + ACP + 11-methyl-3-oxo-dodecanoyl-ACP  (cytosol)
   Genes: (1051650_._4_._peg_._2010 or 1051650_._4_._peg_._2011) and 1051650_._4_._peg_._2005

96. 11-methyl-3-oxo-dodecanoyl-ACP:NADP+ oxidoreductase (rxn05397_c), EC 1.1.1.0
   NADPH + H+ + 11-methyl-3-oxo-dodecanoyl-ACP -> NADP + 11-methyl-3-hydroxy-dodecanoyl-ACP  (cytosol)

97. 11-methyl-3-hydroxy-dodecanoyl-ACP hydro-lyase (rxn05398_c), EC 4.2.1.0
   11-methyl-3-hydroxy-dodecanoyl-ACP -> H2O + 11-methyl-trans-dodec-2-enoyl-ACP  (cytosol)

98. 11-methyl-trans-dodec-2-enoyl-ACP:NADP+ oxidoreductase (A-specific) (rxn05399_c), EC 1.3.1.0
   NADPH + H+ + 11-methyl-trans-dodec-2-enoyl-ACP -> NADP + 11-methyl-dodecanoyl-ACP  (cytosol)

99. 11-methyl-dodecanoyl-ACP:malonyl-[acyl-carrier-protein] C-acyltransferase (decarboxylating) (rxn05400_c), EC 2.3.1.0
   Malonyl-acyl-carrierprotein- + 11-methyl-dodecanoyl-ACP -> CO2 + ACP + 13-methyl-3-oxo-tetra-decanoyl-ACP  (cytosol)
   Genes: (1051650_._4_._peg_._2010 or 1051650_._4_._peg_._2011) and 1051650_._4_._peg_._2005

100. 13-methyl-3-oxo-tetra-decanoyl-ACP:NADP+ oxidoreductase (rxn05401_c), EC 1.1.1.0
   NADPH + H+ + 13-methyl-3-oxo-tetra-decanoyl-ACP -> NADP + 13-methyl-3-hydroxy-tetra-decanoyl-ACP  (cytosol)

101. 13-methyl-3-hydroxy-tetra-decanoyl-ACP hydro-lyase (rxn05402_c), EC 4.2.1.0
   13-methyl-3-hydroxy-tetra-decanoyl-ACP -> H2O + 13-methyl-trans-tetra-dec-2-enoyl-ACP  (cytosol)

102. 13-methyl-trans-tetra-dec-2-enoyl-ACP:NAD+ oxidoreductase (A-specific) (rxn05443_c), EC 1.3.1.0
   NADH + H+ + 13-methyl-trans-tetra-dec-2-enoyl-ACP -> NAD + 13-methyl-tetra-decanoyl-ACP  (cytosol)

103. 13-methyl-tetra-decanoyl-ACP:malonyl-[acyl-carrier-protein] C-acyltransferase (decarboxylating) (rxn05404_c), EC 2.3.1.0
   Malonyl-acyl-carrierprotein- + 13-methyl-tetra-decanoyl-ACP -> CO2 + ACP + 15-methyl-3-oxo-hexa-decanoyl-ACP  (cytosol)
   Genes: (1051650_._4_._peg_._2010 or 1051650_._4_._peg_._2011) and 1051650_._4_._peg_._2005

104. 15-methyl-3-oxo-hexa-decanoyl-ACP:NADP+ oxidoreductase (rxn05405_c), EC 1.1.1.0
   NADPH + H+ + 15-methyl-3-oxo-hexa-decanoyl-ACP -> NADP + 15-methyl-3-hydroxy-hexa-decanoyl-ACP  (cytosol)

105. 15-methyl-3-hydroxy-hexa-decanoyl-ACP hydro-lyase (rxn05406_c), EC 4.2.1.0
   15-methyl-3-hydroxy-hexa-decanoyl-ACP -> H2O + 15-methyl-trans-hexa-dec-2-enoyl-ACP  (cytosol)

106. 15-methyl-trans-hexa-dec-2-enoyl-ACP:NAD+ oxidoreductase (A-specific) (rxn05444_c), EC 1.3.1.0
   NADH + H+ + 15-methyl-trans-hexa-dec-2-enoyl-ACP -> NAD + 15-methyl-hexa-decanoyl-ACP  (cytosol)

107. 4-methyl-3-oxo-hexanoyl-ACP:NADP+ oxidoreductase (rxn05360_c), EC 1.1.1.0
   NADPH + H+ + 4-methyl-3-oxo-hexanoyl-ACP -> NADP + 4-methyl-3-hydroxy-hexanoyl-ACP  (cytosol)

108. 4-methyl-3-hydroxy-hexanoyl-ACP hydro-lyase (rxn05361_c), EC 4.2.1.0
   4-methyl-3-hydroxy-hexanoyl-ACP -> H2O + 4-methyl-trans-hex-2-enoyl-ACP  (cytosol)

109. 4-methyl-trans-hex-2-enoyl-ACP:NADP+ oxidoreductase (A-specific) (rxn05362_c), EC 1.3.1.0
   NADPH + H+ + 4-methyl-trans-hex-2-enoyl-ACP -> NADP + 4-methyl-hexanoyl-ACP  (cytosol)

110. 4-methyl-hexanoyl-ACP:malonyl-[acyl-carrier-protein] C-acyltransferase (decarboxylating) (rxn05363_c), EC 2.3.1.0
   Malonyl-acyl-carrierprotein- + 4-methyl-hexanoyl-ACP -> CO2 + ACP + 6-methyl-3-oxo-octanoyl-ACP  (cytosol)
   Genes: (1051650_._4_._peg_._2010 or 1051650_._4_._peg_._2011) and 1051650_._4_._peg_._2005

111. 6-methyl-3-oxo-octanoyl-ACP:NADP+ oxidoreductase (rxn05364_c), EC 1.1.1.0
   NADPH + H+ + 6-methyl-3-oxo-octanoyl-ACP -> NADP + 6-methyl-3-hydroxy-octanoyl-ACP  (cytosol)

112. 6-methyl-3-hydroxy-octanoyl-ACP hydro-lyase (rxn05365_c), EC 4.2.1.0
   6-methyl-3-hydroxy-octanoyl-ACP -> H2O + 6-methyl-trans-oct-2-enoyl-ACP  (cytosol)

113. 6-methyl-trans-oct-2-enoyl-ACP:NADP+ oxidoreductase (A-specific) (rxn05366_c), EC 1.3.1.0
   NADPH + H+ + 6-methyl-trans-oct-2-enoyl-ACP -> NADP + 6-methyl-octanoyl-ACP  (cytosol)

114. 6-methyl-octanoyl-ACP:malonyl-[acyl-carrier-protein] C-acyltransferase (decarboxylating) (rxn05367_c), EC 2.3.1.0
   Malonyl-acyl-carrierprotein- + 6-methyl-octanoyl-ACP -> CO2 + ACP + 8-methyl-3-oxo-decanoyl-ACP  (cytosol)
   Genes: (1051650_._4_._peg_._2010 or 1051650_._4_._peg_._2011) and 1051650_._4_._peg_._2005

115. 8-methyl-3-oxo-decanoyl-ACP:NADP+ oxidoreductase (rxn05368_c), EC 1.1.1.0
   NADPH + H+ + 8-methyl-3-oxo-decanoyl-ACP -> NADP + 8-methyl-3-hydroxy-decanoyl-ACP  (cytosol)

116. 8-methyl-3-hydroxy-decanoyl-ACP hydro-lyase (rxn05369_c), EC 4.2.1.0
   8-methyl-3-hydroxy-decanoyl-ACP -> H2O + 8-methyl-trans-dec-2-enoyl-ACP  (cytosol)

117. 8-methyl-trans-dec-2-enoyl-ACP:NADP+ oxidoreductase (A-specific) (rxn05370_c), EC 1.3.1.0
   NADPH + H+ + 8-methyl-trans-dec-2-enoyl-ACP -> NADP + 8-methyl-decanoyl-ACP  (cytosol)

118. 8-methyl-decanoyl-ACP:malonyl-[acyl-carrier-protein] C-acyltransferase (decarboxylating) (rxn05371_c), EC 2.3.1.0
   Malonyl-acyl-carrierprotein- + 8-methyl-decanoyl-ACP -> CO2 + ACP + 10-methyl-3-oxo-dodecanoyl-ACP  (cytosol)
   Genes: (1051650_._4_._peg_._2010 or 1051650_._4_._peg_._2011) and 1051650_._4_._peg_._2005

119. 10-methyl-3-oxo-dodecanoyl-ACP:NADP+ oxidoreductase (rxn05372_c), EC 1.1.1.0
   NADPH + H+ + 10-methyl-3-oxo-dodecanoyl-ACP -> NADP + 10-methyl-3-hydroxy-dodecanoyl-ACP  (cytosol)

120. 10-methyl-3-hydroxy-dodecanoyl-ACP hydro-lyase (rxn05373_c), EC 4.2.1.0
   10-methyl-3-hydroxy-dodecanoyl-ACP -> H2O + 10-methyl-trans-dodec-2-enoyl-ACP  (cytosol)

121. 10-methyl-trans-dodec-2-enoyl-ACP:NADP+ oxidoreductase (A-specific) (rxn05374_c), EC 1.3.1.0
   NADPH + H+ + 10-methyl-trans-dodec-2-enoyl-ACP -> NADP + 10-methyl-dodecanoyl-ACP  (cytosol)

122. 10-methyl-dodecanoyl-ACP:malonyl-[acyl-carrier-protein] C-acyltransferase (decarboxylating) (rxn05375_c), EC 2.3.1.0
   Malonyl-acyl-carrierprotein- + 10-methyl-dodecanoyl-ACP -> CO2 + ACP + 12-methyl-3-oxo-tetra-decanoyl-ACP  (cytosol)
   Genes: (1051650_._4_._peg_._2010 or 1051650_._4_._peg_._2011) and 1051650_._4_._peg_._2005

123. 12-methyl-3-oxo-tetra-decanoyl-ACP:NADP+ oxidoreductase (rxn05376_c), EC 1.1.1.0
   NADPH + H+ + 12-methyl-3-oxo-tetra-decanoyl-ACP -> NADP + 12-methyl-3-hydroxy-tetra-decanoyl-ACP  (cytosol)

124. 12-methyl-3-hydroxy-tetra-decanoyl-ACP hydro-lyase (rxn05377_c), EC 4.2.1.0
   12-methyl-3-hydroxy-tetra-decanoyl-ACP -> H2O + 12-methyl-trans-tetra-dec-2-enoyl-ACP  (cytosol)

125. 12-methyl-trans-tetra-dec-2-enoyl-ACP:NAD+ oxidoreductase (A-specific) (rxn05437_c), EC 1.3.1.0
   NADH + H+ + 12-methyl-trans-tetra-dec-2-enoyl-ACP -> NAD + 12-methyl-tetra-decanoyl-ACP  (cytosol)

126. 12-methyl-tetra-decanoyl-ACP:malonyl-[acyl-carrier-protein] C-acyltransferase (decarboxylating) (rxn05379_c), EC 2.3.1.0
   Malonyl-acyl-carrierprotein- + 12-methyl-tetra-decanoyl-ACP -> CO2 + ACP + 14-methyl-3-oxo-hexa-decanoyl-ACP  (cytosol)
   Genes: (1051650_._4_._peg_._2010 or 1051650_._4_._peg_._2011) and 1051650_._4_._peg_._2005

127. 14-methyl-3-oxo-hexa-decanoyl-ACP:NADP+ oxidoreductase (rxn05380_c), EC 1.1.1.0
   NADPH + H+ + 14-methyl-3-oxo-hexa-decanoyl-ACP -> NADP + 14-methyl-3-hydroxy-hexa-decanoyl-ACP  (cytosol)

128. 14-methyl-3-hydroxy-hexa-decanoyl-ACP hydro-lyase (rxn05381_c), EC 4.2.1.0
   14-methyl-3-hydroxy-hexa-decanoyl-ACP -> H2O + 14-methyl-trans-hexa-dec-2-enoyl-ACP  (cytosol)

129. 14-methyl-trans-hexa-dec-2-enoyl-ACP:NAD+ oxidoreductase (A-specific) (rxn05438_c), EC 1.3.1.0
   NADH + H+ + 14-methyl-trans-hexa-dec-2-enoyl-ACP -> NAD + 14-methyl-hexa-decanoyl-ACP  (cytosol)

130. DNA replication (rxn13783_c)
   -> DNA replication  (cytosol)
   Genes: (1051650_._4_._peg_._1010 or 1051650_._4_._peg_._1011) and (1051650_._4_._peg_._1047 or 1051650_._4_._peg_._1568) and (1051650_._4_._peg_._1836 or 1051650_._4_._peg_._2882 or 1051650_._4_._peg_._2884) and 1051650_._4_._peg_._1270 and 1051650_._4_._peg_._1302 and 1051650_._4_._peg_._1309 and 1051650_._4_._peg_._1310 and 1051650_._4_._peg_._1320 and 1051650_._4_._peg_._1347 and 1051650_._4_._peg_._1355 and 1051650_._4_._peg_._1356 and 1051650_._4_._peg_._2183 and 1051650_._4_._peg_._2190 and 1051650_._4_._peg_._2872 and 1051650_._4_._peg_._2873 and 1051650_._4_._peg_._2878 and 1051650_._4_._peg_._2879 and 1051650_._4_._peg_._889 and 1051650_._4_._peg_._989

131. ATP:guanidinoethyyl-methyl-phosphate phosphotransferase (rxn03046_c), EC 2.7.3.7
   ATP + Guanidinoethyl methyl phosphate <-> ADP + H+ + N'-Phosphoguanidinoethyl methyl phosphate  (cytosol)
   Genes: 1051650_._4_._peg_._2515

132. ATP:D-ribose-5-phosphate 1-phosphotransferase (rxn00771_c), EC 2.7.1.18
   ATP + H+ + ribose-5-phosphate <-> ADP + Ribose 1,5-bisphosphate  (cytosol)
   Genes: 1051650_._4_._peg_._1106

133. isopentadecanoyl-lipoteichoic acid synthesis (n=24), linked, glucose substituted (rxn10304_c), EC 2.4.1.52
   24 UDP-glucose + Isopentadecanoyllipoteichoic acid (n=24), linked, unsubstituted <-> 24 UDP + Isopentadecanoyllipoteichoic acid (n=24), linked, glucose substituted  (cytosol)
   Genes: 1051650_._4_._peg_._714 or 1051650_._4_._peg_._715

134. rxn03463 (rxn03463_c), EC 2.4.99.8
   CMP-N-acetylneuraminate + GT1a <-> CMP + H+ + GQ1  (cytosol)
   Genes: 1051650_._4_._peg_._979

135. Acylneuraminyl hydrolase (rxn03465_c), EC 3.2.1.18
   Neu5Ac + GT1b <-> H2O + GQ1  (cytosol)
   Genes: 1051650_._4_._peg_._2570 or 1051650_._4_._peg_._436 or 1051650_._4_._peg_._574

136. Lactose galactohydrolase (rxn00816_c), EC 3.2.1.108, 3.2.1.23
   H2O + LACT <-> D-Glucose + Galactose  (cytosol)
   Genes: 1051650_._4_._peg_._266 or 1051650_._4_._peg_._266

137. Maltodextrin glucosidase (maltopentaose) (rxn08934_c)
   H2O + Maltopentaose <-> D-Glucose + Maltotetraose  (cytosol)
   Genes: 1051650_._4_._peg_._2585 or 1051650_._4_._peg_._806

138. D-Glucose-1-phosphate:D-glucose-1-phosphate 6-phosphotransferase (rxn00013_c), EC 2.7.1.41
   2 H+ + 2 Glucose-1-phosphate <-> D-Glucose + D-glucose-1,6-biphosphate  (cytosol)
   Genes: 1051650_._4_._peg_._2602 or 1051650_._4_._peg_._2603

139. Maltodextrin glucosidase (maltohexaose) (rxn08935_c)
   H2O + Maltohexaose <-> D-Glucose + Maltopentaose  (cytosol)
   Genes: 1051650_._4_._peg_._2585 or 1051650_._4_._peg_._806

140. Maltodextrin glucosidase (maltotetraose) (rxn08933_c)
   H2O + Maltotetraose <-> D-Glucose + Amylotriose  (cytosol)
   Genes: 1051650_._4_._peg_._2585 or 1051650_._4_._peg_._806

141. D-glucose aldose-ketose-isomerase (rxn00223_c), EC 5.3.1.5
   D-Glucose <-> D-Fructose  (cytosol)
   Genes: 1051650_._4_._peg_._1858

142. Maltodextrin glucosidase (maltoheptaose) (rxn08936_c)
   H2O + Maltoheptaose <-> D-Glucose + Maltohexaose  (cytosol)
   Genes: 1051650_._4_._peg_._2585 or 1051650_._4_._peg_._806

143. beta-glucosidase (methyl-alpha-D-glucoside) (rxn09978_c), EC 3.2.1.21
   H2O + alpha-Methyl-D-glucoside <-> D-Glucose + Methanol  (cytosol)
   Genes: 1051650_._4_._peg_._2570 or 1051650_._4_._peg_._436 or 1051650_._4_._peg_._574

144. beta-glucosidase (rxn09979_c), EC 3.2.1.21
   H2O + beta-Methylglucoside <-> D-Glucose + Methanol  (cytosol)
   Genes: 1051650_._4_._peg_._2570 or 1051650_._4_._peg_._436 or 1051650_._4_._peg_._574

145. Gal-beta1->3GalNAc-beta1->4Gal-beta1->4Glc-beta1->1'Cer galactohydrolase (rxn03462_c), EC 3.2.1.23
   H2O + GA1 <-> Galactose + GA2  (cytosol)
   Genes: 1051650_._4_._peg_._266

146. rxn06752 (rxn06752_c), EC 3.2.1.18
   H2O + GM2 <-> Neu5Ac + GA2  (cytosol)
   Genes: 1051650_._4_._peg_._2570 or 1051650_._4_._peg_._436 or 1051650_._4_._peg_._574

147. rxn06394 (rxn06394_c), EC 3.2.1.18
   Neu5Ac + LacCer <-> H2O + GM3  (cytosol)
   Genes: 1051650_._4_._peg_._2570 or 1051650_._4_._peg_._436 or 1051650_._4_._peg_._574

148. rxn03467 (rxn03467_c), EC 3.2.1.18
   H2O + GT1b <-> Neu5Ac + GD1b  (cytosol)
   Genes: 1051650_._4_._peg_._2570 or 1051650_._4_._peg_._436 or 1051650_._4_._peg_._574